# Phospholipid Biosynthesis CL(14:1(9Z)/15:0/15:1(9Z)/18:1(11Z)) (PW760016)

Organism: Escherichia coli
Category: Metabolic

## Description
Phospholipids are membrane components in E. coli. The major phospholipids of E. coli are phosphatidylethanolamine, phosphatidylglycerol and cardiolipin. All phospholipids contain sn-glycerol-3-phosphate esterified with fatty acids at the sn-1 and sn-2 positions. The reaction starts from a glycerone phosphate (dihydroxyacetone phosphate) produced in glycolysis. The glycerone phosphate is transformed to a sn-glycerol 3-phosphate (glycerol 3 phosphate) by NADPH driven glycerol-3-phosphate dehydrogenase. Sn-glycerol 3-phosphate is transformed to a 1-acyl-sn-glycerol 3-phosphate(1-oleyl-2-lyso-phosphatidate , 1-palmitoylglycerol 3-phosphate , 1-stearoyl-sn-glycerol 3-phosphate). This can be achieve by a sn-glycerol-3-phosphate 1-0-acyltransferase that interacts either with a long-chain acyl-CoA or with an acyl-[acp]. The 1-acyl-sn-glycerol 3-phosphate is transformed into a 1,2-diacyl-sn-glycerol 3-phosphate through a 1-acylglycerol-3-phosphate O-acyltransferase. This compound is then converted into a CPD-diacylglycerol through a CTP (phosphatidate cytididyltransferase. CPD-diacylglycerol can be transformed either to a L-1-phosphatidylserine or a L-1-phosphatidylglycerol-phosphate through a phosphatidylserine synthase or a phosphatidylglycerophosphate synthase respectively. The L-1-phosphatidylserine transforms into L-1-phosphatidylethanolamine through a phosphatidylserine decarboxylase, o the other hand L-1-phosphatidylglycerol-phosphate gets transformed into a L-1-phosphatidyl-glycerol through a phosphatidylglycerophosphatase. These 2 products combines produce a cardiolipin and a ethanolamine. The L-1 phosphatidyl-glycerol can also interact with cardiolipin synthase resulting in a glycerol and a cardiolipin.

## References
PMID 26443744